Pyruvate metabolism in Clostridium sp. CAG:75
Subsystem of 1262836.0 (lanl/friendlyNets), a genome-scale metabolic model of Clostridium sp. CAG:75. It holds 6 reactions and 6 genes.
The model file names no subsystems; reactions are grouped by the subsystem or pathway that their identifiers have in BiGG, VMH, KEGG or MetaCyc, so a group may be only a fragment of its pathway.

1. Acetyl phosphate phosphohydrolase, EC 3.6.1.7
   H2O + Acetylphosphate => Phosphate + Acetate + H+  (cytosol)
   Genes: CCZ52870.1

2. (R)-S-Lactoylglutathione hydrolase, EC 3.1.2.6
   (R)-S-Lactoylglutathione + H2O => GSH + D-Lactate + H+  (cytosol)
   Genes: CCZ55390.1

3. Acetyl-CoA:formate C-acetyltransferase, EC 2.3.1.54
   Acetyl-CoA + Formate => CoA + Pyruvate  (cytosol)
   Genes: CCZ53080.1

4. ATP:pyruvate,phosphate phosphotransferase, EC 2.7.9.1
   ATP + Phosphate + Pyruvate => PPi + AMP + Phosphoenolpyruvate + 2 H+  (cytosol)
   Genes: CCZ52591.1

5. (S)-Malate:(acceptor) oxidoreductase, EC 1.1.5.4
   FAD + H+ + L-Malate => FADH2 + Oxaloacetate  (cytosol)

6. oxaloacetate carboxy-lyase (pyruvate-forming), EC 1.1.1.38, 1.1.1.40, 4.1.1.112
   Oxaloacetate + H+ => CO2 + Pyruvate  (cytosol)
   Genes: CCZ53681.1 or CCZ53680.1

Genes: CCZ53681.1, CCZ53680.1, CCZ52591.1, CCZ52870.1, CCZ55390.1, CCZ53080.1